One subsystem of Lactobacillus parafarraginis DSM 18390 = JCM 14109 (Tjmoutinho/Lactobacillus), a genome-scale metabolic model of Lentilactobacillus parafarraginis DSM 18390 = JCM 14109: 3 reactions and 1 gene.
The model file names no subsystems; reactions are grouped by the subsystem or pathway that their identifiers have in BiGG, VMH, KEGG or MetaCyc, so a group may be only a fragment of its pathway.

reaction | equation | compartment | EC | gene rule | PMID
GTP 7,8-8,9-dihydrolase | H2O + GTP -> Formate + H+ + 7,8-Dihydroneopterin 3'-triphosphate | cytosol | 3.5.4.16 | 1423786_._4_._peg_._2366 | -
1,4-dihydroxy-2-naphthoate octaprenyltransferase | 1-4-Dihydroxy-2-naphthoate + Farnesylfarnesylgeraniol -> CO2 + PPi + 2-Demethylmenaquinol 8 | cytosol | 2.5.1.74 | - | -
S-adenosylmethione:2-demthylmenaquinole methyltransferase (menaquinone 8) | S-Adenosyl-L-methionine + 2-Demethylmenaquinol 8 -> S-Adenosyl-homocysteine + H+ + Menaquinol 8 | cytosol | 2.1.1.163 | - | -

Subsystem: superpathway of chorismate metabolism